One subsystem of KBase model GCF_000016825.1, a genome-scale metabolic model of Limosilactobacillus reuteri subsp. reuteri JCM 1112 = DSM 20016: 29 reactions and 35 genes.
The model file names no subsystems; reactions are grouped by the subsystem or pathway that their identifiers have in BiGG, VMH, KEGG or MetaCyc, so a group may be only a fragment of its pathway.

1. D-glucosamine transport via PEP:Pyr PTS
   Phosphoenolpyruvate [cytosol] + GLUM [extracellular space] <=> Pyruvate [cytosol] + D-Glucosamine phosphate [cytosol]
   Genes: LREU_RS06990 and LREU_RS02400

2. D-fructose transport via PEP:Pyr PTS
   Phosphoenolpyruvate [cytosol] + D-Fructose [extracellular space] <=> Pyruvate [cytosol] + D-fructose-1-phosphate [cytosol]
   Genes: LREU_RS06990 and LREU_RS02400

3. mannitol transport via PEP:Pyr PTS
   Phosphoenolpyruvate [cytosol] + D-Mannitol [extracellular space] <=> Pyruvate [cytosol] + D-mannitol-1-phosphate [cytosol]
   Genes: LREU_RS06990 and LREU_RS02400

4. maltose transport via PEP:Pyr PTS
   Phosphoenolpyruvate [cytosol] + Maltose [extracellular space] <=> Pyruvate [cytosol] + maltose-6-phosphate [cytosol]
   Genes: LREU_RS06990 and LREU_RS02400

5. sucrose transport via PEP:Pyr PTS
   Phosphoenolpyruvate [cytosol] + Sucrose [extracellular space] <=> Pyruvate [cytosol] + 6-Phosphosucrose [cytosol]
   Genes: LREU_RS06990 and LREU_RS02400

6. Galactitol transport via PEP:Pyr PTS
   Phosphoenolpyruvate [cytosol] + Dulcose [extracellular space] <=> Pyruvate [cytosol] + Galactitol 1-phosphate [cytosol]
   Genes: LREU_RS08725 and LREU_RS06990 and LREU_RS02400

7. N-Acetyl-D-glucosamine transport via PEP:Pyr PTS
   Phosphoenolpyruvate [cytosol] + N-Acetyl-D-glucosamine [extracellular space] <=> Pyruvate [cytosol] + N-Acetyl-D-glucosamine 6-phosphate [cytosol]
   Genes: LREU_RS06990 and LREU_RS02400

8. arbutin transport via PEP:Pyr PTS
   Phosphoenolpyruvate [cytosol] + Ursin [extracellular space] <=> Pyruvate [cytosol] + Arbutin-6P [cytosol]
   Genes: LREU_RS06990 and LREU_RS02400

9. D-sorbitol transport via PEP:Pyr PTS
   Phosphoenolpyruvate [cytosol] + Sorbitol [extracellular space] <=> Pyruvate [cytosol] + Sorbitol 6-phosphate [cytosol]
   Genes: LREU_RS06990 and LREU_RS02400

10. D-mannose transport via PEP:Pyr PTS
   Phosphoenolpyruvate [cytosol] + D-Mannose [extracellular space] <=> Pyruvate [cytosol] + D-mannose-6-phosphate [cytosol]
   Genes: LREU_RS06990 and LREU_RS02400

11. D-glucose transport via PEP:Pyr PTS
   D-Glucose [extracellular space] + Phosphoenolpyruvate [cytosol] <=> Pyruvate [cytosol] + D-glucose-6-phosphate [cytosol]
   Genes: LREU_RS06990 and LREU_RS02400

12. trehalose transport via PEP:Pyr PTS
   Phosphoenolpyruvate [cytosol] + TRHL [extracellular space] <=> Pyruvate [cytosol] + Trehalose 6-phosphate [cytosol]
   Genes: LREU_RS06990 and LREU_RS02400

13. Na+/glutamate symport
   L-Glutamate [extracellular space] + Na+ [extracellular space] <=> L-Glutamate [cytosol] + Na+ [cytosol]
   Genes: LREU_RS09225

14. L-arabinose transport via proton symport
   H+ [extracellular space] + L-Arabinose [extracellular space] <=> H+ [cytosol] + L-Arabinose [cytosol]
   Genes: LREU_RS02505

15. D-gluconate transport via proton symport, reversible
   H+ [extracellular space] + GLCN [extracellular space] <=> H+ [cytosol] + GLCN [cytosol]
   Genes: LREU_RS04250

16. arginine/ornithine antiporter
   L-Arginine [extracellular space] + Ornithine [cytosol] <=> L-Arginine [cytosol] + Ornithine [extracellular space]
   Genes: LREU_RS07275 and LREU_RS08115 and LREU_RS09555 and LREU_RS02350 and LREU_RS09545 and LREU_RS04580 and LREU_RS02345

17. nonpolar-amino-acid-transporting ATPase, EC 3.6.3.22
   H2O [cytosol] + ATP [cytosol] + L-Methionine [extracellular space] => ADP [cytosol] + Phosphate [cytosol] + L-Methionine [cytosol] + H+ [cytosol]
   Genes: LREU_RS06290 and LREU_RS00990 and LREU_RS08300 and LREU_RS00980

18. ATP phosphohydrolase (polar-amino-acid-importing), EC 3.6.3.21
   H2O [cytosol] + ATP [cytosol] + L-Histidine [extracellular space] => ADP [cytosol] + Phosphate [cytosol] + H+ [cytosol] + L-Histidine [cytosol]
   Genes: LREU_RS01550

19. spermidine transport via ABC system, EC 3.6.3.31
   H2O [cytosol] + ATP [cytosol] + Spermidine [extracellular space] => ADP [cytosol] + Phosphate [cytosol] + H+ [cytosol] + Spermidine [cytosol]
   Genes: LREU_RS08595 and LREU_RS08585 and LREU_RS08590 and LREU_RS08600

20. D-xylose transport in via proton symport
   H+ [extracellular space] + Xylose [extracellular space] <=> H+ [cytosol] + Xylose [cytosol]
   Genes: LREU_RS02505

21. D-methionine transport via ABC system, EC 7.4.2.j
   H2O [cytosol] + ATP [cytosol] + D-Methionine [extracellular space] => ADP [cytosol] + Phosphate [cytosol] + H+ [cytosol] + D-Methionine [cytosol]
   Genes: LREU_RS06290 and LREU_RS00990 and LREU_RS08300 and LREU_RS00980

22. putrescine transport via ABC system, EC 3.6.3.31
   H2O [cytosol] + ATP [cytosol] + Putrescine [extracellular space] => ADP [cytosol] + Phosphate [cytosol] + H+ [cytosol] + Putrescine [cytosol]
   Genes: LREU_RS08595 and LREU_RS08585 and LREU_RS08590 and LREU_RS08600

23. D-galactose transport in via proton symport
   H+ [extracellular space] + Galactose [extracellular space] <=> H+ [cytosol] + Galactose [cytosol]
   Genes: LREU_RS02505 or LREU_RS02115

24. Glycine betaine transport via ABC system, EC 3.A.1.12.-
   H2O [cytosol] + ATP [cytosol] + BET [extracellular space] => ADP [cytosol] + Phosphate [cytosol] + H+ [cytosol] + BET [cytosol]
   Genes: LREU_RS00955 or (LREU_RS00950 and LREU_RS00945)

25. nonpolar-amino-acid-transporting ATPase, EC 3.6.3.22
   H2O [cytosol] + ATP [cytosol] + L-Proline [extracellular space] => ADP [cytosol] + Phosphate [cytosol] + H+ [cytosol] + L-Proline [cytosol]
   Genes: LREU_RS00955 or (LREU_RS00950 and LREU_RS00945)

26. manganese transport in via proton symport, EC 2.A.55.-.-
   Mn2+ [extracellular space] + H+ [extracellular space] => Mn2+ [cytosol] + H+ [cytosol]
   Genes: LREU_RS09685 and LREU_RS08155

27. monosaccharide-transporting ATPase, EC 3.6.3.17
   H2O [cytosol] + ATP [cytosol] + D-Ribose [extracellular space] => ADP [cytosol] + Phosphate [cytosol] + H+ [cytosol] + D-Ribose [cytosol]
   Genes: LREU_RS02110

28. ATP phosphohydrolase (polar-amino-acid-importing), EC 3.6.3.21, 7.4.2.1
   H2O [cytosol] + ATP [cytosol] + L-Glutamine [extracellular space] => ADP [cytosol] + Phosphate [cytosol] + L-Glutamine [cytosol] + H+ [cytosol]
   Genes: LREU_RS07940 and LREU_RS00505 and LREU_RS07945 and LREU_RS00500

29. thiamine transport via ABC system, EC 7.6.2.p
   H2O [cytosol] + ATP [cytosol] + Thiamin [extracellular space] => ADP [cytosol] + Phosphate [cytosol] + H+ [cytosol] + Thiamin [cytosol]
   Genes: LREU_RS08685 and LREU_RS08680

Genes: LREU_RS06990, LREU_RS02400, LREU_RS09225, LREU_RS02505, LREU_RS04250, LREU_RS07275, LREU_RS08115, LREU_RS09555, LREU_RS02350, LREU_RS09545, LREU_RS04580, LREU_RS02345, LREU_RS06290, LREU_RS00990, LREU_RS08300, LREU_RS00980, LREU_RS01550, LREU_RS08725, LREU_RS08595, LREU_RS08585, LREU_RS08590, LREU_RS08600, LREU_RS02115, LREU_RS00955, LREU_RS00950, LREU_RS00945, LREU_RS09685, LREU_RS08155, LREU_RS02110, LREU_RS07940, LREU_RS00505, LREU_RS07945, LREU_RS00500, LREU_RS08685, LREU_RS08680

Subsystem: Transport, Inner Membrane